AGORA2 Salmonella enterica subsp enterica serovar Newport str CVM 22513: Vitamin B12 metabolism
Organism: Salmonella enterica subsp enterica serovar Newport str CVM 22513
35 reactions and 29 genes.

reaction | equation | compartment | EC | gene rule | PMID
ADCPS1: adenosylcobinamide-phosphate synthase | adenosyl-cobyric acid + 1-Aminopropan-2-ol + ATP → Adenosyl cobinamide + ADP + H+ + phosphate | cytosol | 6.3.1.10 | 796732.3.3242.peg or 796732.3.4098_35.peg | -
ADOCBIK: Adenosyl cobinamide kinase | Adenosyl cobinamide + ATP → Adenosyl cobinamide phosphate + ADP + H+ | cytosol | 2.7.1.156 | SEEN513_RS05910 or (SEEN513_RS16460 or WP_000951820.1) | -
ACBIPGT: Adenosyl cobinamide phosphate guanyltransferase | Adenosyl cobinamide phosphate + GTP + H+ → Adenosine-GDP-cobinamide + Diphosphate | cytosol | 2.7.1.156 | 796732.3.4098_35.peg | -
ADOCBLS: Adenosylcobalamin 5-phosphate synthase | Adenosine-GDP-cobinamide + N1-(alpha-D-ribosyl)-5,6-dimethylbenzimidazole → Adenosylcobalamin + GMP + H+ | cytosol | 3.1.3.73 | 796732.3.4097_37.peg | -
ADOCBIK2: Adenosyl cobinamide kinase (GTP) | Adenosyl cobinamide + GTP → Adenosyl cobinamide phosphate + GDP + H+ | cytosol | 2.7.1.156 | SEEN513_RS05910 or (SEEN513_RS16460 or WP_000951820.1) | -
CBIAT: Cobinamide adenyltransferase | ATP + Cobinamide + H+ ⇌ Adenosyl cobinamide + triphosphate(5-) | cytosol | 2.5.1.17 | SEEN513_RS07625 | -
CBL2D: NADH cobIIalamin oxidoreductase | 2 Cob(I)alamin + H+ + NAD+ ⇌ 2 Cob(II)alamin + NADH | cytosol | 1.16.1.4 | SEEN513_RS05735 | -
CPC3MT: precorrin-3B C17-methyltransferase | S-Adenosyl-L-methionine + cobalt-precorrin 3 → S-Adenosyl-L-homocysteine + cobalt-precorrin 4 | cytosol | 2.1.1.131 | 796732.3.4107_9.peg or 796732.3.4108_9.peg | -
P1CM: S adenosyl L methionine precorrin 1 C methyltransferase | S-Adenosyl-L-methionine + Precorrin 1 ⇌ S-Adenosyl-L-homocysteine + dihydrosirohydrochlorin | cytosol | - | SEEN513_RS22995 | -
UPP3MT3: S adenosyl L methionine uroporphyrinogen III C methyltransferase | S-Adenosyl-L-methionine + Uroporphyrinogen III ⇌ S-Adenosyl-L-homocysteine + H+ + Precorrin 1 | cytosol | - | SEEN513_RS22995 | -
PC20M: precorrin-2 C20-methyltransferase | S-Adenosyl-L-methionine + dihydrosirohydrochlorin → S-Adenosyl-L-homocysteine + H+ + Precorrin 3 A | cytosol | 2.1.1.130 | 796732.3.4104.peg | -
SHCHD2: sirohydrochlorin dehydrogenase (NAD) | dihydrosirohydrochlorin + NAD+ → H+ + NADH + sirohydrochlorin | cytosol | 1.3.1.76, 2.1.1.107 | 796732.3.1104_1_2.peg or 796732.3.1104_1_2.peg | -
SHCHCC2: sirohydrochlorin cobaltochelatase, irreversible | Co2+ + sirohydrochlorin → cobalt-precorrin 2 + H+ | cytosol | 4.99.1.3 | 796732.3.4105_3.peg | -
SHCHF: sirohydrochlorin ferrochelatase | Fe2+ + sirohydrochlorin → 3 H+ + Siroheme | cytosol | 2.1.1.107, 1.3.1.76, 4.99.1.4 | SEEN513_RS05875 or SEEN513_RS22995 | -
CPC4MT: precorrin-4 C11-methyltransferase | S-Adenosyl-L-methionine + cobalt-precorrin 4 → S-Adenosyl-L-homocysteine + cobalt-precorrin 5 + H+ | cytosol | 2.1.1.133 | - | -
CPC5MT: precorrin-5 C1-methyltransferase | S-Adenosyl-L-methionine + cobalt-precorrin 5 + H2O → Acetaldehyde + S-Adenosyl-L-homocysteine + cobalt-precorrin 6 + H+ | cytosol | 2.1.1.- | - | -
CPC6R: precorrin-6A reductase | cobalt-precorrin 6 + H+ + NADPH → cobalt-dihydro-precorrin 6 + NADP+ | cytosol | 1.3.1.54 | 796732.3.4106_15.peg | -
CPC6MT: precorrin-6Y C5,15-methyltransferase (decarboxylating) | 2 S-Adenosyl-L-methionine + cobalt-dihydro-precorrin 6 → 2 S-Adenosyl-L-homocysteine + CO2 + cobalt-precorrin 8 + H+ | cytosol | 2.1.1.132 | 796732.3.4111_21.peg | -
CPC8MM: precorrin-8X methylmutase | cobalt-precorrin 8 ⇌ Cobyrinate | cytosol | 5.4.1.2 | 796732.3.4113_24.peg | -
CYRDAS: Cob(II)yrinate a,c-diamide synthase (glutamine-hydrolysing) | 2 ATP + Cobyrinate + 2 L-glutamine + H2O → 2 ADP + Cob(II)yrinate a,c diamide + 2 L-glutamate + H+ + Diphosphate | cytosol | 6.3.1.- | 796732.3.4115_27.peg | -
CYRDAR: cob(II)yrinic acid a,c-diamide reductase | 2 Cob(II)yrinate a,c diamide + NADH → 2 Cob(I)yrinate a,c diamide + H+ + NAD+ | cytosol | 1.16.8.1 | - | -
CYRDAAT: cob(I)yrinic acid a,c-diamide adenosyltransferase | ATP + Cob(I)yrinate a,c diamide + H+ → Adenosyl cobyrinate diamide + triphosphate(5-) | cytosol | 2.5.1.17 | 796732.3.3771_31.peg or 796732.3.4130_31.peg | -
CPC5MT2: Precorrin-5 C1-methyltransferase, step 2 | S-Adenosyl-L-methionine + Cobalt-precorrin-5b → S-Adenosyl-L-homocysteine + cobalt-precorrin 6 | cytosol | - | 796732.3.4112_13.peg | -
CPPPGO2: Oxygen Independent coproporphyrinogen-III oxidase | 2 S-Adenosyl-L-methionine + Coproporphyrinogen III → 2 CO2 + 2 5-Deoxyadenosine + 2 L-methionine + Protoporphyrinogen IX | cytosol | 1.3.99.22 | SEEN513_RS20335 | -
PPPGO3: protoporphyrinogen oxidase (anaerobic) | 3 Fumarate + Protoporphyrinogen IX → Protoporphyrin + 3 Succinate | cytosol | 1.3.3.4 | SEEN513_RS20420 | -
LTHRK: L threonine kinase | ATP + L-threonine → ADP + H+ + L-Threonine O-3-phosphate | cytosol | 2.7.1.177 | - | -
THRPD: threonine-phosphate decarboxylase | H+ + L-Threonine O-3-phosphate → D-1-Aminopropan-2-ol O-phosphate + CO2 | cytosol | 4.1.1.81 | 796732.3.2661.peg | -
ADCPS2: adenosylcobinamide-phosphate synthase | adenosyl-cobyric acid + D-1-Aminopropan-2-ol O-phosphate + ATP → Adenosyl cobinamide phosphate + ADP + H+ + phosphate | cytosol | 6.3.1.10 | 796732.3.4114_33.peg | -
PC17M: precorrin-3B C17-methyltransferase | S-Adenosyl-L-methionine + Precorrin 3B → S-Adenosyl-L-homocysteine + 3 H+ + Precorrin 4 | cytosol | 2.1.1.131 | 796732.3.4107_9.peg or 796732.3.4108_9.peg | -
PC11M: precorrin-4 C11-methyltransferase | S-Adenosyl-L-methionine + Precorrin 4 → S-Adenosyl-L-homocysteine + H+ + Precorrin 5 | cytosol | 2.1.1.133 | 796732.3.4109.peg | -
PC6AR: precorrin-6A reductase | H+ + NADPH + Precorrin 6A → NADP+ + Precorrin 6B | cytosol | 1.3.1.54 | 796732.3.4106_15.peg | -
PC6YM: precorrin-6Y C5,15-methyltransferase (decarboxylating) | 2 S-Adenosyl-L-methionine + Precorrin 6B → 2 S-Adenosyl-L-homocysteine + CO2 + 2 H+ + Precorrin 8 | cytosol | 2.1.1.132 | 796732.3.4110_17.peg | -
PC8XM: precorrin-8X methylmutase | H+ + Precorrin 8 → Hydrogenobyrinate | cytosol | 5.4.1.2 | 796732.3.4113_24.peg | -
R05224: Hydrogenobyrinate  <=> Hydrogenobyrinate a,c diamide | 2 ATP + 2 L-glutamine + H2O + Hydrogenobyrinate → 2 ADP + 2 L-glutamate + H+ + Hydrogenobyrinate a,c diamide + Diphosphate | cytosol | 6.3.5.9, 6.3.5.11 | 796732.3.4115_27.peg | -
RZ5PP: alpha-ribazole 5-phosphate phosphatase | N1-(5-Phospho-alpha-D-ribosyl)-5,6-dimethylbenzimidazole + H2O → phosphate + N1-(alpha-D-ribosyl)-5,6-dimethylbenzimidazole | cytosol | 3.1.3.- | SEEN513_RS13575 | -

Genes: 796732.3.4098_35.peg, 796732.3.3242.peg, 796732.3.4114_33.peg, SEEN513_RS05910, SEEN513_RS16460, WP_000951820.1, 796732.3.4097_37.peg, SEEN513_RS07625, SEEN513_RS05735, 796732.3.4107_9.peg, 796732.3.4108_9.peg, 796732.3.4112_13.peg, 796732.3.4111_21.peg, 796732.3.4106_15.peg, 796732.3.4113_24.peg, SEEN513_RS20335, 796732.3.3771_31.peg, 796732.3.4130_31.peg, 796732.3.4115_27.peg, SEEN513_RS22995, 796732.3.4109.peg, 796732.3.4104.peg, 796732.3.4110_17.peg, SEEN513_RS20420, SEEN513_RS13575, 796732.3.4105_3.peg, 796732.3.1104_1_2.peg, SEEN513_RS05875, 796732.3.2661.peg